4-chlorocatechol degradation in an organism or community that the file does not name
Subsystem of R_bromii_L263 (cumbof/muODE), a genome-scale metabolic model of an organism or community that the file does not name. It holds 3 reactions and 1 gene.

1. 3-oxoadipate:NAD+ oxidoreductase, EC 1.3.1.32
   H+ + NADH + Maleylacetate → NAD + 3-Oxoadipate  (cytosol)
   Genes: NZ_DS480327_1_38

2. 3-oxoadipate:NADP+ oxidoreductase, EC 1.3.1.32
   H+ + NADPH + Maleylacetate → NADP + 3-Oxoadipate  (cytosol)
   Genes: NZ_DS480327_1_38

3. maleylacetate reductase, EC 1.3.1.32
   H+ + NADH + 5-Methylmaleylacetate → NAD + 2-Methyl-3-oxoadipate  (cytosol)
   Genes: NZ_DS480327_1_38